Pathway: Fatty acid metabolism - Shigella flexneri 2003036
KEGG pathway sfn01212
Organism: Shigella flexneri 2003036 (Prokaryotes > Bacteria > Enterobacteria > Shigella)
Derived from the reference map by orthology, which does not show that the pathway is active here.
Class: Pathway map

Fatty acid biosynthesis, elongation (module M00083, complete in this genome)
(1) Acetyl-[acyl-carrier protein] + Malonyl-[acyl-carrier protein] => Acetoacetyl-[acp]. Acetyl-[acyl-carrier protein] + Malonyl-[acyl-carrier protein] <=> Acetoacetyl-[acp] + CO2 + Acyl-carrier protein (R04355, EC 2.3.1.179, 2.3.1.41). Catalysed by 3-oxoacyl-[acyl-carrier-protein] synthase I: SFy_3408; 3-oxoacyl-[acyl-carrier-protein] synthase II: SFy_1585.
(2) Acetoacetyl-[acp] => (3R)-3-Hydroxybutanoyl-[acyl-carrier protein]. (3R)-3-Hydroxybutanoyl-[acyl-carrier protein] + NADP+ <=> Acetoacetyl-[acp] + NADPH + H+ (R04533, EC 1.1.1.100). Catalysed by 3-oxoacyl-[acyl-carrier protein] reductase: SFy_1583.
(3) (3R)-3-Hydroxybutanoyl-[acyl-carrier protein] => But-2-enoyl-[acyl-carrier protein]. (3R)-3-Hydroxybutanoyl-[acyl-carrier protein] <=> But-2-enoyl-[acyl-carrier protein] + H2O (R04428, EC 4.2.1.59). Catalysed by 3-hydroxyacyl-[acyl-carrier protein] dehydratase / trans-2-decenoyl-[acyl-carrier protein] isomerase: SFy_1307; 3-hydroxyacyl-[acyl-carrier-protein] dehydratase: SFy_0230.
(4) But-2-enoyl-[acyl-carrier protein] => Butyryl-[acp]. Butyryl-[acp] + NAD+ <=> But-2-enoyl-[acyl-carrier protein] + NADH + H+ (R04429, EC 1.3.1.9). Catalysed by enoyl-[acyl-carrier protein] reductase I: SFy_1859. Alternatively: Butyryl-[acp] + NADP+ <=> But-2-enoyl-[acyl-carrier protein] + NADPH + H+ (R04430, EC 1.3.1.10). Catalysed by enoyl-[acyl-carrier protein] reductase I: SFy_1859.
(5) Butyryl-[acp] + Malonyl-[acyl-carrier protein] => 3-Oxohexanoyl-[acp]. Butyryl-[acp] + Malonyl-[acyl-carrier protein] <=> 3-Oxohexanoyl-[acp] + CO2 + Acyl-carrier protein (R04952, EC 2.3.1.179, 2.3.1.41). Catalysed by 3-oxoacyl-[acyl-carrier-protein] synthase I: SFy_3408; 3-oxoacyl-[acyl-carrier-protein] synthase II: SFy_1585.
(6) 3-Oxohexanoyl-[acp] => (3R)-3-Hydroxyhexanoyl-[acyl-carrier protein]. (3R)-3-Hydroxyhexanoyl-[acyl-carrier protein] + NADP+ <=> 3-Oxohexanoyl-[acp] + NADPH + H+ (R04953, EC 1.1.1.100). Catalysed by 3-oxoacyl-[acyl-carrier protein] reductase: SFy_1583.
(7) (3R)-3-Hydroxyhexanoyl-[acyl-carrier protein] => trans-Hex-2-enoyl-[acp]. (3R)-3-Hydroxyhexanoyl-[acyl-carrier protein] <=> trans-Hex-2-enoyl-[acp] + H2O (R04954, EC 4.2.1.59). Catalysed by 3-hydroxyacyl-[acyl-carrier protein] dehydratase / trans-2-decenoyl-[acyl-carrier protein] isomerase: SFy_1307; 3-hydroxyacyl-[acyl-carrier-protein] dehydratase: SFy_0230.
(8) trans-Hex-2-enoyl-[acp] => Hexanoyl-[acp]. Hexanoyl-[acp] + NAD+ <=> trans-Hex-2-enoyl-[acp] + NADH + H+ (R04955, EC 1.3.1.9). Catalysed by enoyl-[acyl-carrier protein] reductase I: SFy_1859. Alternatively: Hexanoyl-[acp] + NADP+ <=> trans-Hex-2-enoyl-[acp] + NADPH + H+ (R04956, EC 1.3.1.10). Catalysed by enoyl-[acyl-carrier protein] reductase I: SFy_1859.
(9) Hexanoyl-[acp] + Malonyl-[acyl-carrier protein] => 3-Oxooctanoyl-[acp]. Hexanoyl-[acp] + Malonyl-[acyl-carrier protein] <=> 3-Oxooctanoyl-[acp] + CO2 + Acyl-carrier protein (R04957, EC 2.3.1.179, 2.3.1.41). Catalysed by 3-oxoacyl-[acyl-carrier-protein] synthase I: SFy_3408; 3-oxoacyl-[acyl-carrier-protein] synthase II: SFy_1585.
(10) 3-Oxooctanoyl-[acp] => (3R)-3-Hydroxyoctanoyl-[acyl-carrier protein]. (3R)-3-Hydroxyoctanoyl-[acyl-carrier protein] + NADP+ <=> 3-Oxooctanoyl-[acp] + NADPH + H+ (R04536, EC 1.1.1.100). Catalysed by 3-oxoacyl-[acyl-carrier protein] reductase: SFy_1583.
(11) (3R)-3-Hydroxyoctanoyl-[acyl-carrier protein] => trans-Oct-2-enoyl-[acp]. (3R)-3-Hydroxyoctanoyl-[acyl-carrier protein] <=> trans-Oct-2-enoyl-[acp] + H2O (R04537, EC 4.2.1.59). Catalysed by 3-hydroxyacyl-[acyl-carrier protein] dehydratase / trans-2-decenoyl-[acyl-carrier protein] isomerase: SFy_1307; 3-hydroxyacyl-[acyl-carrier-protein] dehydratase: SFy_0230.
(12) trans-Oct-2-enoyl-[acp] => Octanoyl-[acp]. Octanoyl-[acp] + NAD+ <=> trans-Oct-2-enoyl-[acp] + NADH + H+ (R04958, EC 1.3.1.9). Catalysed by enoyl-[acyl-carrier protein] reductase I: SFy_1859. Alternatively: Octanoyl-[acp] + NADP+ <=> trans-Oct-2-enoyl-[acp] + NADPH + H+ (R04959, EC 1.3.1.10). Catalysed by enoyl-[acyl-carrier protein] reductase I: SFy_1859.
(13) Octanoyl-[acp] + Malonyl-[acyl-carrier protein] => 3-Oxodecanoyl-[acp]. Octanoyl-[acp] + Malonyl-[acyl-carrier protein] <=> 3-Oxodecanoyl-[acp] + CO2 + Acyl-carrier protein (R04960, EC 2.3.1.179, 2.3.1.41). Catalysed by 3-oxoacyl-[acyl-carrier-protein] synthase I: SFy_3408; 3-oxoacyl-[acyl-carrier-protein] synthase II: SFy_1585.
(14) 3-Oxodecanoyl-[acp] => (3R)-3-Hydroxydecanoyl-[acyl-carrier protein]. (3R)-3-Hydroxydecanoyl-[acyl-carrier protein] + NADP+ <=> 3-Oxodecanoyl-[acp] + NADPH (R04534, EC 1.1.1.100). Catalysed by 3-oxoacyl-[acyl-carrier protein] reductase: SFy_1583.
(15) (3R)-3-Hydroxydecanoyl-[acyl-carrier protein] => trans-Dec-2-enoyl-[acp]. (3R)-3-Hydroxydecanoyl-[acyl-carrier protein] <=> trans-Dec-2-enoyl-[acp] + H2O (R04535, EC 4.2.1.59). Catalysed by 3-hydroxyacyl-[acyl-carrier protein] dehydratase / trans-2-decenoyl-[acyl-carrier protein] isomerase: SFy_1307; 3-hydroxyacyl-[acyl-carrier-protein] dehydratase: SFy_0230.
(16) trans-Dec-2-enoyl-[acp] => Decanoyl-[acp]. Decanoyl-[acp] + NAD+ <=> trans-Dec-2-enoyl-[acp] + NADH + H+ (R04961, EC 1.3.1.9). Catalysed by enoyl-[acyl-carrier protein] reductase I: SFy_1859. Alternatively: Decanoyl-[acp] + NADP+ <=> trans-Dec-2-enoyl-[acp] + NADPH + H+ (R04962, EC 1.3.1.10). Catalysed by enoyl-[acyl-carrier protein] reductase I: SFy_1859.
(17) Decanoyl-[acp] + Malonyl-[acyl-carrier protein] => 3-Oxododecanoyl-[acp]. Decanoyl-[acp] + Malonyl-[acyl-carrier protein] <=> 3-Oxododecanoyl-[acp] + CO2 + Acyl-carrier protein (R04963, EC 2.3.1.179, 2.3.1.41). Catalysed by 3-oxoacyl-[acyl-carrier-protein] synthase I: SFy_3408; 3-oxoacyl-[acyl-carrier-protein] synthase II: SFy_1585.
(18) 3-Oxododecanoyl-[acp] => (3R)-3-Hydroxydodecanoyl-[acyl-carrier protein]. (3R)-3-Hydroxydodecanoyl-[acyl-carrier protein] + NADP+ <=> 3-Oxododecanoyl-[acp] + NADPH + H+ (R04964, EC 1.1.1.100). Catalysed by 3-oxoacyl-[acyl-carrier protein] reductase: SFy_1583.
(19) (3R)-3-Hydroxydodecanoyl-[acyl-carrier protein] => trans-Dodec-2-enoyl-[acp]. (3R)-3-Hydroxydodecanoyl-[acyl-carrier protein] <=> trans-Dodec-2-enoyl-[acp] + H2O (R04965, EC 4.2.1.59). Catalysed by 3-hydroxyacyl-[acyl-carrier protein] dehydratase / trans-2-decenoyl-[acyl-carrier protein] isomerase: SFy_1307; 3-hydroxyacyl-[acyl-carrier-protein] dehydratase: SFy_0230.
(20) trans-Dodec-2-enoyl-[acp] => Dodecanoyl-[acyl-carrier protein]. Dodecanoyl-[acyl-carrier protein] + NAD+ <=> trans-Dodec-2-enoyl-[acp] + NADH + H+ (R04724, EC 1.3.1.9). Catalysed by enoyl-[acyl-carrier protein] reductase I: SFy_1859. Alternatively: Dodecanoyl-[acyl-carrier protein] + NADP+ <=> trans-Dodec-2-enoyl-[acp] + NADPH + H+ (R04725, EC 1.3.1.10). Catalysed by enoyl-[acyl-carrier protein] reductase I: SFy_1859.
(21) Dodecanoyl-[acyl-carrier protein] + Malonyl-[acyl-carrier protein] => 3-Oxotetradecanoyl-[acp]. Dodecanoyl-[acyl-carrier protein] + Malonyl-[acyl-carrier protein] <=> 3-Oxotetradecanoyl-[acp] + CO2 + Acyl-carrier protein (R04726, EC 2.3.1.179, 2.3.1.41). Catalysed by 3-oxoacyl-[acyl-carrier-protein] synthase I: SFy_3408; 3-oxoacyl-[acyl-carrier-protein] synthase II: SFy_1585.
(22) 3-Oxotetradecanoyl-[acp] => (3R)-3-Hydroxytetradecanoyl-[acyl-carrier protein]. (3R)-3-Hydroxytetradecanoyl-[acyl-carrier protein] + NADP+ <=> 3-Oxotetradecanoyl-[acp] + NADPH + H+ (R04566, EC 1.1.1.100). Catalysed by 3-oxoacyl-[acyl-carrier protein] reductase: SFy_1583.
(23) (3R)-3-Hydroxytetradecanoyl-[acyl-carrier protein] => trans-Tetradec-2-enoyl-[acp]. (3R)-3-Hydroxytetradecanoyl-[acyl-carrier protein] <=> trans-Tetradec-2-enoyl-[acp] + H2O (R04568, EC 4.2.1.59). Catalysed by 3-hydroxyacyl-[acyl-carrier protein] dehydratase / trans-2-decenoyl-[acyl-carrier protein] isomerase: SFy_1307; 3-hydroxyacyl-[acyl-carrier-protein] dehydratase: SFy_0230.
(24) trans-Tetradec-2-enoyl-[acp] => Tetradecanoyl-[acp]. Tetradecanoyl-[acp] + NAD+ <=> trans-Tetradec-2-enoyl-[acp] + NADH + H+ (R04966, EC 1.3.1.9). Catalysed by enoyl-[acyl-carrier protein] reductase I: SFy_1859. Alternatively: Tetradecanoyl-[acp] + NADP+ <=> trans-Tetradec-2-enoyl-[acp] + NADPH + H+ (R04967, EC 1.3.1.10). Catalysed by enoyl-[acyl-carrier protein] reductase I: SFy_1859.
(25) Tetradecanoyl-[acp] + Malonyl-[acyl-carrier protein] => 3-Oxohexadecanoyl-[acp]. Tetradecanoyl-[acp] + Malonyl-[acyl-carrier protein] <=> 3-Oxohexadecanoyl-[acp] + CO2 + Acyl-carrier protein (R04968, EC 2.3.1.179, 2.3.1.41). Catalysed by 3-oxoacyl-[acyl-carrier-protein] synthase I: SFy_3408; 3-oxoacyl-[acyl-carrier-protein] synthase II: SFy_1585.
(26) 3-Oxohexadecanoyl-[acp] => (3R)-3-Hydroxypalmitoyl-[acyl-carrier protein]. (3R)-3-Hydroxypalmitoyl-[acyl-carrier protein] + NADP+ <=> 3-Oxohexadecanoyl-[acp] + NADPH + H+ (R04543, EC 1.1.1.100). Catalysed by 3-oxoacyl-[acyl-carrier protein] reductase: SFy_1583.
(27) (3R)-3-Hydroxypalmitoyl-[acyl-carrier protein] => trans-Hexadec-2-enoyl-[acp]. (3R)-3-Hydroxypalmitoyl-[acyl-carrier protein] <=> trans-Hexadec-2-enoyl-[acp] + H2O (R04544, EC 4.2.1.59). Catalysed by 3-hydroxyacyl-[acyl-carrier protein] dehydratase / trans-2-decenoyl-[acyl-carrier protein] isomerase: SFy_1307; 3-hydroxyacyl-[acyl-carrier-protein] dehydratase: SFy_0230.
(28) trans-Hexadec-2-enoyl-[acp] => Hexadecanoyl-[acp]. Hexadecanoyl-[acp] + NAD+ <=> trans-Hexadec-2-enoyl-[acp] + NADH + H+ (R04969, EC 1.3.1.9). Catalysed by enoyl-[acyl-carrier protein] reductase I: SFy_1859. Alternatively: Hexadecanoyl-[acp] + NADP+ <=> trans-Hexadec-2-enoyl-[acp] + NADPH + H+ (R04970, EC 1.3.1.10). Catalysed by enoyl-[acyl-carrier protein] reductase I: SFy_1859.

beta-Oxidation (module M00087, complete in this genome)
(1) Palmitoyl-CoA => trans-Hexadec-2-enoyl-CoA. Palmitoyl-CoA + FAD <=> trans-Hexadec-2-enoyl-CoA + FADH2 (R01279, EC 1.3.99.-). Catalysed by acyl-CoA dehydrogenase: SFy_0368.
(2) trans-Hexadec-2-enoyl-CoA <=> (S)-3-Hydroxyhexadecanoyl-CoA. (S)-3-Hydroxyhexadecanoyl-CoA <=> trans-Hexadec-2-enoyl-CoA + H2O (R04738, EC 4.2.1.17). Catalysed by 3-hydroxyacyl-CoA dehydrogenase / enoyl-CoA hydratase / 3-hydroxybutyryl-CoA epimerase: SFy_3435; 3-hydroxyacyl-CoA dehydrogenase / enoyl-CoA hydratase / 3-hydroxybutyryl-CoA epimerase / enoyl-CoA isomerase: SFy_5595.
(3) (S)-3-Hydroxyhexadecanoyl-CoA <=> 3-Oxopalmitoyl-CoA. (S)-3-Hydroxyhexadecanoyl-CoA + NAD+ <=> 3-Oxopalmitoyl-CoA + NADH + H+ (R04737, EC 1.1.1.35). Catalysed by 3-hydroxyacyl-CoA dehydrogenase / enoyl-CoA hydratase / 3-hydroxybutyryl-CoA epimerase: SFy_3435; 3-hydroxyacyl-CoA dehydrogenase / enoyl-CoA hydratase / 3-hydroxybutyryl-CoA epimerase / enoyl-CoA isomerase: SFy_5595.
(4) 3-Oxopalmitoyl-CoA <=> Tetradecanoyl-CoA + Acetyl-CoA. Reaction R03991. No gene is listed for this step.
(5) Tetradecanoyl-CoA => trans-Tetradec-2-enoyl-CoA. Tetradecanoyl-CoA + FAD <=> trans-Tetradec-2-enoyl-CoA + FADH2 (R03990, EC 1.3.99.-). Catalysed by acyl-CoA dehydrogenase: SFy_0368.
(6) trans-Tetradec-2-enoyl-CoA <=> (S)-3-Hydroxytetradecanoyl-CoA. (S)-3-Hydroxytetradecanoyl-CoA <=> trans-Tetradec-2-enoyl-CoA + H2O (R04740, EC 4.2.1.17). Catalysed by 3-hydroxyacyl-CoA dehydrogenase / enoyl-CoA hydratase / 3-hydroxybutyryl-CoA epimerase: SFy_3435; 3-hydroxyacyl-CoA dehydrogenase / enoyl-CoA hydratase / 3-hydroxybutyryl-CoA epimerase / enoyl-CoA isomerase: SFy_5595.
(7) (S)-3-Hydroxytetradecanoyl-CoA <=> 3-Oxotetradecanoyl-CoA. (S)-3-Hydroxytetradecanoyl-CoA + NAD+ <=> 3-Oxotetradecanoyl-CoA + NADH (R04739, EC 1.1.1.35). Catalysed by 3-hydroxyacyl-CoA dehydrogenase / enoyl-CoA hydratase / 3-hydroxybutyryl-CoA epimerase: SFy_3435; 3-hydroxyacyl-CoA dehydrogenase / enoyl-CoA hydratase / 3-hydroxybutyryl-CoA epimerase / enoyl-CoA isomerase: SFy_5595.
(8) 3-Oxotetradecanoyl-CoA <=> Lauroyl-CoA + Acetyl-CoA. Reaction R03858. No gene is listed for this step.
(9) Lauroyl-CoA => 2-trans-Dodecenoyl-CoA. Lauroyl-CoA + FAD <=> 2-trans-Dodecenoyl-CoA + FADH2 (R03857, EC 1.3.99.-). Catalysed by acyl-CoA dehydrogenase: SFy_0368.
(10) 2-trans-Dodecenoyl-CoA <=> (S)-3-Hydroxydodecanoyl-CoA. (S)-3-Hydroxydodecanoyl-CoA <=> 2-trans-Dodecenoyl-CoA + H2O (R04170, EC 4.2.1.17). Catalysed by 3-hydroxyacyl-CoA dehydrogenase / enoyl-CoA hydratase / 3-hydroxybutyryl-CoA epimerase: SFy_3435; 3-hydroxyacyl-CoA dehydrogenase / enoyl-CoA hydratase / 3-hydroxybutyryl-CoA epimerase / enoyl-CoA isomerase: SFy_5595.
(11) (S)-3-Hydroxydodecanoyl-CoA <=> 3-Oxododecanoyl-CoA. (S)-3-Hydroxydodecanoyl-CoA + NAD+ <=> 3-Oxododecanoyl-CoA + NADH + H+ (R04741, EC 1.1.1.35). Catalysed by 3-hydroxyacyl-CoA dehydrogenase / enoyl-CoA hydratase / 3-hydroxybutyryl-CoA epimerase: SFy_3435; 3-hydroxyacyl-CoA dehydrogenase / enoyl-CoA hydratase / 3-hydroxybutyryl-CoA epimerase / enoyl-CoA isomerase: SFy_5595.
(12) 3-Oxododecanoyl-CoA <=> Decanoyl-CoA + Acetyl-CoA. Reaction R04742. No gene is listed for this step.
(13) Decanoyl-CoA => trans-Dec-2-enoyl-CoA. Decanoyl-CoA + FAD <=> trans-Dec-2-enoyl-CoA + FADH2 (R04754, EC 1.3.99.-). Catalysed by acyl-CoA dehydrogenase: SFy_0368.
(14) trans-Dec-2-enoyl-CoA <=> (S)-Hydroxydecanoyl-CoA. (S)-Hydroxydecanoyl-CoA <=> trans-Dec-2-enoyl-CoA + H2O (R04744, EC 4.2.1.17). Catalysed by 3-hydroxyacyl-CoA dehydrogenase / enoyl-CoA hydratase / 3-hydroxybutyryl-CoA epimerase: SFy_3435; 3-hydroxyacyl-CoA dehydrogenase / enoyl-CoA hydratase / 3-hydroxybutyryl-CoA epimerase / enoyl-CoA isomerase: SFy_5595.
(15) (S)-Hydroxydecanoyl-CoA <=> 3-Oxodecanoyl-CoA. Reaction R04743. No gene is listed for this step.
(16) 3-Oxodecanoyl-CoA <=> Octanoyl-CoA + Acetyl-CoA. Reaction R03778. No gene is listed for this step.
(17) Octanoyl-CoA => trans-Oct-2-enoyl-CoA. Octanoyl-CoA + FAD <=> trans-Oct-2-enoyl-CoA + FADH2 (R03777, EC 1.3.99.-). Catalysed by acyl-CoA dehydrogenase: SFy_0368.
(18) trans-Oct-2-enoyl-CoA <=> (S)-3-Hydroxyoctanoyl-CoA. (S)-3-Hydroxyoctanoyl-CoA <=> trans-Oct-2-enoyl-CoA + H2O (R04746, EC 4.2.1.17). Catalysed by 3-hydroxyacyl-CoA dehydrogenase / enoyl-CoA hydratase / 3-hydroxybutyryl-CoA epimerase: SFy_3435; 3-hydroxyacyl-CoA dehydrogenase / enoyl-CoA hydratase / 3-hydroxybutyryl-CoA epimerase / enoyl-CoA isomerase: SFy_5595.
(19) (S)-3-Hydroxyoctanoyl-CoA <=> 3-Oxooctanoyl-CoA. (S)-3-Hydroxyoctanoyl-CoA + NAD+ <=> 3-Oxooctanoyl-CoA + NADH + H+ (R04745, EC 1.1.1.35). Catalysed by 3-hydroxyacyl-CoA dehydrogenase / enoyl-CoA hydratase / 3-hydroxybutyryl-CoA epimerase: SFy_3435; 3-hydroxyacyl-CoA dehydrogenase / enoyl-CoA hydratase / 3-hydroxybutyryl-CoA epimerase / enoyl-CoA isomerase: SFy_5595.
(20) 3-Oxooctanoyl-CoA <=> Hexanoyl-CoA + Acetyl-CoA. Reaction R04747. No gene is listed for this step.
(21) Hexanoyl-CoA => trans-Hex-2-enoyl-CoA. Hexanoyl-CoA + FAD <=> trans-Hex-2-enoyl-CoA + FADH2 (R04751, EC 1.3.99.-). Catalysed by acyl-CoA dehydrogenase: SFy_0368.
(22) trans-Hex-2-enoyl-CoA <=> (S)-Hydroxyhexanoyl-CoA. (S)-Hydroxyhexanoyl-CoA <=> trans-Hex-2-enoyl-CoA + H2O (R04749, EC 4.2.1.17). Catalysed by 3-hydroxyacyl-CoA dehydrogenase / enoyl-CoA hydratase / 3-hydroxybutyryl-CoA epimerase: SFy_3435; 3-hydroxyacyl-CoA dehydrogenase / enoyl-CoA hydratase / 3-hydroxybutyryl-CoA epimerase / enoyl-CoA isomerase: SFy_5595.
(23) (S)-Hydroxyhexanoyl-CoA <=> 3-Oxohexanoyl-CoA. (S)-Hydroxyhexanoyl-CoA + NAD+ <=> 3-Oxohexanoyl-CoA + NADH + H+ (R04748, EC 1.1.1.35). Catalysed by 3-hydroxyacyl-CoA dehydrogenase / enoyl-CoA hydratase / 3-hydroxybutyryl-CoA epimerase: SFy_3435; 3-hydroxyacyl-CoA dehydrogenase / enoyl-CoA hydratase / 3-hydroxybutyryl-CoA epimerase / enoyl-CoA isomerase: SFy_5595.
(24) 3-Oxohexanoyl-CoA <=> Butanoyl-CoA + Acetyl-CoA. Acetyl-CoA + Butanoyl-CoA <=> CoA + 3-Oxohexanoyl-CoA (R01177, EC 2.3.1.9). Catalysed by acetyl-CoA C-acetyltransferase: SFy_4064.
(25) Butanoyl-CoA <=> Crotonoyl-CoA. Butanoyl-CoA + FAD <=> FADH2 + Crotonoyl-CoA (R01175, EC 1.3.99.-). Catalysed by acyl-CoA dehydrogenase: SFy_0368.
(26) Crotonoyl-CoA <=> (S)-3-Hydroxybutanoyl-CoA. (S)-3-Hydroxybutanoyl-CoA <=> Crotonoyl-CoA + H2O (R03026, EC 4.2.1.17). Catalysed by 3-hydroxyacyl-CoA dehydrogenase / enoyl-CoA hydratase / 3-hydroxybutyryl-CoA epimerase: SFy_3435; 3-hydroxyacyl-CoA dehydrogenase / enoyl-CoA hydratase / 3-hydroxybutyryl-CoA epimerase / enoyl-CoA isomerase: SFy_5595.
(27) (S)-3-Hydroxybutanoyl-CoA <=> Acetoacetyl-CoA. (S)-3-Hydroxybutanoyl-CoA + NAD+ <=> Acetoacetyl-CoA + NADH + H+ (R01975, EC 1.1.1.35). Catalysed by 3-hydroxyacyl-CoA dehydrogenase / enoyl-CoA hydratase / 3-hydroxybutyryl-CoA epimerase: SFy_3435; 3-hydroxyacyl-CoA dehydrogenase / enoyl-CoA hydratase / 3-hydroxybutyryl-CoA epimerase / enoyl-CoA isomerase: SFy_5595.
(28) Acetoacetyl-CoA <=> Acetyl-CoA. 2 Acetyl-CoA <=> CoA + Acetoacetyl-CoA (R00238, EC 2.3.1.9). Catalysed by acetyl-CoA C-acetyltransferase: SFy_4064.

Fatty acid biosynthesis, initiation (module M00082, complete in this genome)
(1) Acetyl-CoA => Malonyl-CoA. ATP + Acetyl-CoA + HCO3- <=> ADP + Orthophosphate + Malonyl-CoA (R00742, EC 6.4.1.2). Catalysed by acetyl-CoA carboxylase, biotin carboxylase subunit: SFy_4701; acetyl-CoA carboxylase carboxyl transferase subunit alpha: SFy_0238; acetyl-CoA carboxylase carboxyl transferase subunit beta: SFy_3399; acetyl-CoA carboxylase biotin carboxyl carrier protein: SFy_4699.
(2) Malonyl-CoA => Malonyl-[acyl-carrier protein]. Malonyl-CoA + Acyl-carrier protein <=> CoA + Malonyl-[acyl-carrier protein] (R01626, EC 2.3.1.39). Catalysed by [acyl-carrier-protein] S-malonyltransferase: SFy_1582.
(3) From the substrate of step 1: Acetyl-CoA => Acetyl-[acyl-carrier protein]. Reaction R01624. No gene is listed for this step.
(4) Acetyl-[acyl-carrier protein] + Malonyl-[acyl-carrier protein] => Acetoacetyl-[acp]. Reaction R04355 (SFy_3408, SFy_1585), as in step 1 of module M00083.
Alternative to steps 3-4: Acetyl-CoA + Malonyl-[acyl-carrier protein] => Acetoacetyl-[acp]. Acetyl-CoA + Malonyl-[acyl-carrier protein] <=> Acetoacetyl-[acp] + CoA + CO2 (R10707, EC 2.3.1.180). Catalysed by 3-oxoacyl-[acyl-carrier-protein] synthase III: SFy_1581.

Further reactions
Hexadecanoic acid => Palmitoyl-CoA. ATP + Hexadecanoic acid + CoA <=> AMP + Palmitoyl-CoA + Diphosphate (R01280, EC 6.2.1.3). Catalysed by long-chain-fatty-acid---CoA ligase: SFy_2037.
Hexadecanoyl-[acp] => 3-Oxostearoyl-[acp]. Hexadecanoyl-[acp] + Malonyl-[acyl-carrier protein] <=> 3-Oxostearoyl-[acp] + Acyl-carrier protein + CO2 (R07762, EC 2.3.1.179, 2.3.1.41). Catalysed by 3-oxoacyl-[acyl-carrier-protein] synthase I: SFy_3408; 3-oxoacyl-[acyl-carrier-protein] synthase II: SFy_1585.
3-Oxostearoyl-[acp] => (3R)-3-Hydroxyoctadecanoyl-[acyl-carrier protein]. 3-Oxostearoyl-[acp] + NADPH + H+ <=> (3R)-3-Hydroxyoctadecanoyl-[acyl-carrier protein] + NADP+ (R07763, EC 1.1.1.100). Catalysed by 3-oxoacyl-[acyl-carrier protein] reductase: SFy_1583.
(3R)-3-Hydroxyoctadecanoyl-[acyl-carrier protein] => (2E)-Octadecenoyl-[acp]. (3R)-3-Hydroxyoctadecanoyl-[acyl-carrier protein] <=> (2E)-Octadecenoyl-[acp] + H2O (R07764, EC 2.3.1.-, 4.2.1.-). Catalysed by 3-hydroxyacyl-[acyl-carrier-protein] dehydratase: SFy_0230.
(2E)-Octadecenoyl-[acp] => Octadecanoyl-[acyl-carrier protein]. (2E)-Octadecenoyl-[acp] + NADH + H+ <=> Octadecanoyl-[acyl-carrier protein] + NAD+ (R07765, EC 1.3.1.9). Catalysed by enoyl-[acyl-carrier protein] reductase I: SFy_1859.

Modules complete in this genome
beta-Oxidation, acyl-CoA synthesis (M00086)
Fatty acid biosynthesis, initiation (M00082)
Fatty acid biosynthesis, elongation (M00083)
beta-Oxidation (M00087)
